Organism: Saccharomyces cerevisiae
Category: Metabolite Pathway / Metabolic

Summary:
The biosynthesis of cardiolipin (CL) begins in the endoplasmic reticulum. Glycerone phosphate interacts with an NADPH resulting in the release of NADP and glycerol 3-phosphate. Glycerol 3-phosphate reacts with glycerol-3-phosphate O-acyltransferase resulting in the release of 1-acyl-sn-glycerol 3-phosphate (lysophosphatidic acid or LysoPA). The resulting compound reacts with an acyl-CoA via lysophosphatidate acyltransferase, resulting in the release of a phosphatidic acid (PA or 1,2-diacyl-sn-glycerol 3-phosphate). Phosphatidic acid is transported to the mitochondrial outer membrane. Once in, it gets transported into the mitochondrial inner membrane. The phosphatidic acid reacts with cytidine triphosphate through a phosphatidate cytidyltransferase resulting in the release of a CDP-diacylglycerol (CDP-DG). The resulting compound reacts with a glycerol 3-phosphate through a CDP-diacylglycerol-glycerol-3-phosphate 3-phosphatidyltransferase resulting in the release of cytidine monophosphate and phosphatidylglycerophosphate (PGP). PGP reacts with phosphatidylglycerophosphatase GEP4 resulting in the release of phosphatidylglycerol (PG). PG reacts with a CDP-DG through a cardiolipin synthase resulting in the release of CL and cytidine monophosphate. Cardiolipin remodelling begins with the removal of an acyl chain to form 1-monolysocardiolipin (1-MLCL) via the lipase Cld1p. This is followed by the enzyme Taz1p transferring an acyl chain from a phospholipid (e.g. phosphatidylcholine) to reform cardiolipin.

Reactions and transport:
1. Hydrogen Ion + Glycerone phosphate + NADPH => NADP + Glycerol 3-phosphate
2. (2E)-Hexadecenoyl-CoA + Glycerol 3-phosphate => Coenzyme A + 1-palmitoylglycerol 3-phosphate; enzyme: Glycerol-3-phosphate O-acyltransferase (GPT2, SCT1)
3. Palmityl-CoA + 1-palmitoylglycerol 3-phosphate => Coenzyme A + PA(10:0/16:1(9Z)); enzyme: oleoyl-CoA: lysophosphatidate acyltransferase (LOA1, ALE1, TGL4, SLC1, TGL5)
4. Transport: PA(10:0/16:1(9Z)) [Mitochondrial Outer Membrane] => PA(10:0/16:1(9Z)) [Inner Membrane]; transporter: Ups1/Mdm35p heterodimer (UPS1, MDM35)
5. Transport: PA(10:0/16:1(9Z)) [Endoplasmic Reticulum] => PA(10:0/16:1(9Z)) [Mitochondrial Outer Membrane]; transporter: ERMES COMPLEX (MMM1, MDM12, MDM10, MDM34)
6. PA(10:0/16:1(9Z)) + Cytidine triphosphate + Hydrogen Ion => CDP-DG(10:0/16:1(9Z)) + Pyrophosphate; enzyme: Phosphatidate cytidylyltransferase (CDS1, TAM41); EC 2.7.7.41
7. CDP-DG(10:0/16:1(9Z)) + Glycerol 3-phosphate => Cytidine monophosphate + PGP(16:0/16:0) + Hydrogen Ion; enzyme: CDP-diacylglycerol--glycerol-3-phosphate 3-phosphatidyltransferase (PGS1); EC 2.7.8.5
8. Water + PGP(16:0/16:0) => PG(16:0/16:0) + Phosphate; enzyme: Phosphatidylglycerophosphatase GEP4, mitochondrial (GEP4); EC 3.1.3.27
9. PG(16:0/16:0) + CDP-DG(16:1(9Z)/24:0) => Cytidine monophosphate + CL(10:0/16:1(9Z)/16:1(9Z)/24:0) + Hydrogen Ion; enzyme: Cardiolipin synthase (CMP-forming) (CRD1); EC 2.7.8.41
10. CL(10:0/16:1(9Z)/16:1(9Z)/24:0) => CL(10:0/16:1(9Z)/16:1(9Z)/24:0) (the change is not specified)
11. CL(10:0/16:1(9Z)/16:1(9Z)/24:0) => 1-MLCL(0:0/10:0/16:1(9Z)/16:1(9Z)); enzyme: lipase Cldp1 (CENPK1137D_3078)
12. 1-MLCL(0:0/10:0/16:1(9Z)/16:1(9Z)) => 2-MLCL(10:0/16:1(9Z)/16:1(9Z)/0:0)
13. 2-MLCL(10:0/16:1(9Z)/16:1(9Z)/0:0) => 2-MLCL(10:0/16:1(9Z)/16:1(9Z)/0:0) (the change is not specified)
14. 2-MLCL(10:0/16:1(9Z)/16:1(9Z)/0:0) => CL(10:0/16:1(9Z)/16:1(9Z)/24:0); enzyme: transacylase Taz1p (CENPK1137D_1833)

Proteins:
Glycerol-3-phosphate O-acyltransferase 2 (GPT2, P36148); Glycerol-3-phosphate O-acyltransferase 1 (SCT1, P32784); acyl-CoA:lyso-phospholipid acyltransferase (ALE1, Q08548); Probable 1-acyl-sn-glycerol-3-phosphate acyltransferase (SLC1, P33333); Lipase 4 (TGL4, P36165); Lysophosphatidic acid:oleoyl-CoA acyltransferase 1 (LOA1, Q06508); Lipase 5 (TGL5, Q12043); CDP-diacylglycerol--glycerol-3-phosphate 3-phosphatidyltransferase (PGS1, P25578); Phosphatidate cytidylyltransferase, mitochondrial (TAM41, P53230); Phosphatidylglycerophosphatase GEP4, mitochondrial (GEP4, P38812); Protein UPS1, mitochondrial (UPS1, Q05776); Mitochondrial distribution and morphology protein 34 (MDM34, P53083); Phosphatidate cytidylyltransferase (CDS1, P38221); Mitochondrial distribution and morphology protein 35 (MDM35, O60200); Maintenance of mitochondrial morphology protein 1 (MMM1, P41800); Mitochondrial distribution and morphology protein 10 (MDM10, P18409); Mitochondrial distribution and morphology protein 12 (MDM12, Q92328); Cardiolipin synthase (CMP-forming) (CRD1, Q07560); lipase Cldp1 (CENPK1137D_3078, N1P9W4); transacylase Taz1p (CENPK1137D_1833, N1NWI7)

Metabolites:
(2E)-Hexadecenoyl-CoA; 1-MLCL(0:0/10:0/16:1(9Z)/16:1(9Z)); 1-palmitoylglycerol 3-phosphate; 2-MLCL(10:0/16:1(9Z)/16:1(9Z)/0:0); CDP-DG(10:0/16:1(9Z)); CDP-DG(16:1(9Z)/24:0); CL(10:0/16:1(9Z)/16:1(9Z)/24:0); Coenzyme A; Cytidine monophosphate; Cytidine triphosphate; Glycerol 3-phosphate; Glycerone phosphate; Hydrogen Ion; NADP; NADPH; PA(10:0/16:1(9Z)); PG(16:0/16:0); PGP(16:0/16:0); Palmityl-CoA; Phosphate; Pyrophosphate; Water

References:
PMID 8196651, PMID 7961476, PMID 15210723, PMID 7476212, PMID 8789261, PMID 9169874, PMID 11544256, PMID 8196765, PMID 24374639, PMID 7608137, PMID 1332308, PMID 8972579, PMID 8203164

Pathway: Cardiolipin Biosynthesis CL(10:0/16:1(9Z)/16:1(9Z)/24:0) (SMP0004701, PW005499)